# Cardiolipin Biosynthesis CL(15:0/i-17:0/21:0/i-22:0) (SMP0663735)

Organism: Rattus norvegicus
Category: Metabolite Pathway / Metabolic
Propagated by homology from SMP0223221

## Description
Cardiolipin (CL) is an important component of the inner mitochondrial membrane where it constitutes about 20% of the total lipid composition. It is essential for the optimal function of numerous enzymes that are involved in mitochondrial energy metabolism (Wikipedia). Cardiolipin biosynthesis occurs mainly in the mitochondria, but there also exists an alternative synthesis route for CDP-diacylglycerol that takes place in the endoplasmic reticulum. This second route may supplement this pathway. All membrane-localized enzymes are coloured dark green in the image. First, dihydroxyacetone phosphate (or glycerone phosphate) from glycolysis is used by the cytosolic enzyme glycerol-3-phosphate dehydrogenase [NAD(+)] to synthesize sn-glycerol 3-phosphate. Second, the mitochondrial outer membrane enzyme glycerol-3-phosphate acyltransferase esterifies an acyl-group to the sn-1 position of sn-glycerol 3-phosphate to form 1-acyl-sn-glycerol 3-phosphate (lysophosphatidic acid or LPA). Third, the enzyme 1-acyl-sn-glycerol-3-phosphate acyltransferase converts LPA into phosphatidic acid (PA or 1,2-diacyl-sn-glycerol 3-phosphate) by esterifying an acyl-group to the sn-2 position of the glycerol backbone. PA is then transferred to the inner mitochondrial membrane to continue cardiolipin synthesis. Fourth, magnesium-dependent phosphatidate cytidylyltransferase catalyzes the conversion of PA into CDP-diacylglycerol. Fifth, CDP-diacylglycerol--glycerol-3-phosphate 3-phosphatidyltransferase synthesizes phosphatidylglycerophosphate (PGP). Sixth, phosphatidylglycerophosphatase and protein-tyrosine phosphatase dephosphorylates PGP to form phosphatidylglycerol (PG). Last, cardiolipin synthase catalyzes the synthesis of cardiolipin by transferring a phosphatidyl group from a second CDP-diacylglycerol to PG. It requires a divalent metal cation cofactor.

## References
PMID 15057822, PMID 22673903, PMID 15489334, PMID 15632090